Shen2019 (dwgoblue/SCOOTI): Transport, Lysosomal
Organism: Homo sapiens
71 reactions and 25 genes.

reaction | equation | compartment | EC | gene rule | PMID
5-glutamyl-10FTHF transport, lysosomal | 10-formyltetrahydrofolate-[Glu](5) [cytosol] => 10-formyltetrahydrofolate-[Glu](5) [lysosome] | several | - | - | -
6-glutamyl-10FTHF transport, lysosomal | 10-formyltetrahydrofolate-[Glu](6) [cytosol] => 10-formyltetrahydrofolate-[Glu](6) [lysosome] | several | - | - | -
7-glutamyl-10FTHF transport, lysosomal | 10-formyltetrahydrofolate-[Glu](7) [cytosol] => 10-formyltetrahydrofolate-[Glu](7) [lysosome] | several | - | - | -
10-Formyltetrahydrofolate lysosomal transport via diffusion | 10-Formyltetrahydrofolate [cytosol] <=> 10-Formyltetrahydrofolate [lysosome] | several | - | - | -
5-glutamyl-DHF transport, lysosomal | pentaglutamyl folate (DHF) [cytosol] => pentaglutamyl folate (DHF) [lysosome] | several | - | - | -
5-glutamyl-THF transport, lysosomal | pentaglutamyl folate (THF) [cytosol] => pentaglutamyl folate (THF) [lysosome] | several | - | - | -
6-glutamyl-DHF transport, lysosomal | haxglutamyl folate (DHF) [cytosol] => haxglutamyl folate (DHF) [lysosome] | several | - | - | -
6-glutamyl-THF transport, lysosomal | hexaglutamyl folate (THF) [cytosol] => hexaglutamyl folate (THF) [lysosome] | several | - | - | -
7-glutamyl-DHF transport, lysosomal | heptaglutamyl folate (DHF) [cytosol] => heptaglutamyl folate (DHF) [lysosome] | several | - | - | -
7-glutamyl-THF transport, lysosomal | heptaglutamyl folate (THF) [cytosol] => heptaglutamyl folate (THF) [lysosome] | several | - | - | -
4-aminobutyrate reversible transport in via proton symport (lysosome) | 4-Aminobutanoate [lysosome] + H+ [lysosome] <=> 4-Aminobutanoate [cytosol] + H+ [cytosol] | several | - | SLC36A1 | -
acgagbside hs intracellular transport | alpha GalNAc globoside (homo sapiens) [cytosol] <=> alpha GalNAc globoside (homo sapiens) [lysosome] | several | - | - | -
N-acetyl-galactosamine lysosomal efflux | N-Acetyl-D-galactosamine [lysosome] => N-Acetyl-D-galactosamine [cytosol] | several | - | - | -
N-acetyl-glucosamine lysosomal efflux | N-Acetyl-D-glucosamine [lysosome] => N-Acetyl-D-glucosamine [cytosol] | several | - | - | -
acgbgbside hs intracellular transport | beta GalNAc globoside (homo sapiens) [cytosol] <=> beta GalNAc globoside (homo sapiens) [lysosome] | several | - | - | -
N-acetylneuraminate transport into lysososme | N-Acetylneuraminate [cytosol] + H+ [cytosol] <=> N-Acetylneuraminate [lysosome] + H+ [lysosome] | several | - | SLC17A5 | -
adenine facilated transport from lysosome | Adenine [lysosome] <=> Adenine [cytosol] | several | - | SLC29A3 | -
adenosine facilated transport from lysosome | Adenosine [lysosome] <=> Adenosine [cytosol] | several | - | SLC29A3 | -
L-alanine reversible transport via proton symport (lysosome) | L-Alanine [lysosome] + H+ [lysosome] <=> L-Alanine [cytosol] + H+ [cytosol] | several | - | SLC36A1 | -
V-type ATPase, H+ transporting, lysosomal | ATP [cytosol] + H2O [cytosol] + 3 H+ [cytosol] => ADP [cytosol] + 4 H+ [lysosome] + Phosphate [cytosol] | several | 3.6.3.14 | ((ATP6V0A4 and ATP6V0B and ATP6V0C and ATP6V0E1 and ATP6V0D2) or (ATP6V0A4 and ATP6V0B and ATP6V0C and ATP6V0E1 and ATP6V0D1) or (ATP6V0B and ATP6V0C and ATP6V0E1 and ATP6V0A1 and ATP6V0D2) or (ATP6V0B and ATP6V0C and ATP6V0E1 and ATP6V0A1 and ATP6V0D1) or (ATP6V0B and ATP6V0C and ATP6V0E1 and ATP6V0A4 and ATP6V0D2) or (ATP6V0B and ATP6V0C and ATP6V0E1 and TCIRG1 and ATP6V0D1) or (ATP6V0B and ATP6V0C and ATP6V0E1 and ATP6V0D2 and ATP6V0A4) or (ATP6V0B and ATP6V0C and ATP6V0E1 and ATP6V0D1 and ATP6V0A2) or (ATP6V0B and ATP6V0C and ATP6V0E1 and TCIRG1 and ATP6V0D2) or (ATP6V0B and ATP6V0C and ATP6V0E1 and ATP6V0A4 and ATP6V0D1) or (ATP6V0B and ATP6V0C and ATP6V0E1 and ATP6V0D2 and ATP6V0A2) or (ATP6V0B and ATP6V0C and ATP6V0E1 and ATP6V0D1 and ATP6V0A4) or (ATP6V0B and ATP6V0C and ATP6V0E1 and TCIRG1 and ATP6V0D2) or (ATP6V0B and ATP6V0C and ATP6V0E1 and TCIRG1 and ATP6V0D1)) and ((ATP6V1D and ATP6V1F and ATP6V1E1 and ATP6V1C2 and ATP6V1A and ATP6V1H and ATP6V1G1 and ATP6V1B2) or (ATP6V1D and ATP6V1F and ATP6V1G3 and ATP6V1C2 and ATP6V1B1 and ATP6V1E2 and ATP6V1H and ATP6V1A) or (ATP6V1D and ATP6V1H and ATP6V1F and ATP6V1G2 and ATP6V1E2 and ATP6V1A and ATP6V1B2 and ATP6V1C1) or (ATP6V1D and ATP6V1F and ATP6V1C2 and ATP6V1G2 and ATP6V1A and ATP6V1E2 and ATP6V1H and ATP6V1B2) or (ATP6V1D and ATP6V1F and ATP6V1G2 and ATP6V1H and ATP6V1E1 and ATP6V1C1 and ATP6V1A and ATP6V1B2) or (ATP6V1D and ATP6V1H and ATP6V1F and ATP6V1G2 and ATP6V1E1 and ATP6V1A and ATP6V1C1 and ATP6V1B2) or (ATP6V1D and ATP6V1H and ATP6V1F and ATP6V1G3 and ATP6V1E1 and ATP6V1B1 and ATP6V1A and ATP6V1C1) or (ATP6V1D and ATP6V1F and ATP6V1C2 and ATP6V1E2 and ATP6V1G3 and ATP6V1H and ATP6V1A and ATP6V1B2) or (ATP6V1D and ATP6V1F and ATP6V1G3 and ATP6V1E1 and ATP6V1B1 and ATP6V1A and ATP6V1H and ATP6V1C1) or (ATP6V1D and ATP6V1F and ATP6V1H and ATP6V1E1 and ATP6V1C2 and ATP6V1G2 and ATP6V1B1 and ATP6V1A) or (ATP6V1D and ATP6V1F and ATP6V1G2 and ATP6V1C1 and ATP6V1A and ATP6V1E2 and ATP6V1H and ATP6V1B2) or (ATP6V1D and ATP6V1H and ATP6V1F and ATP6V1A and ATP6V1E2 and ATP6V1G1 and ATP6V1C1 and ATP6V1B2) or (ATP6V1D and ATP6V1H and ATP6V1F and ATP6V1G2 and ATP6V1C2 and ATP6V1B1 and ATP6V1E2 and ATP6V1A) or (ATP6V1D and ATP6V1F and ATP6V1G2 and ATP6V1B1 and ATP6V1E1 and ATP6V1C1 and ATP6V1A and ATP6V1H) or (ATP6V1D and ATP6V1F and ATP6V1E2 and ATP6V1G3 and ATP6V1H and ATP6V1A and ATP6V1B2 and ATP6V1C1) or (ATP6V1D and ATP6V1H and ATP6V1F and ATP6V1G2 and ATP6V1E2 and ATP6V1C1 and ATP6V1A and ATP6V1B2) or (ATP6V1D and ATP6V1F and ATP6V1H and ATP6V1E1 and ATP6V1B1 and ATP6V1A and ATP6V1G3 and ATP6V1C1) or (ATP6V1D and ATP6V1H and ATP6V1F and ATP6V1G2 and ATP6V1E1 and ATP6V1C1 and ATP6V1B1 and ATP6V1A) or (ATP6V1D and ATP6V1F and ATP6V1E1 and ATP6V1A and ATP6V1H and ATP6V1G3 and ATP6V1C1 and ATP6V1B2) or (ATP6V1D and ATP6V1H and ATP6V1F and ATP6V1G2 and ATP6V1B1 and ATP6V1E2 and ATP6V1C1 and ATP6V1A) or (ATP6V1D and ATP6V1F and ATP6V1G2 and ATP6V1E2 and ATP6V1H and ATP6V1A and ATP6V1B2 and ATP6V1C1) or (ATP6V1D and ATP6V1H and ATP6V1F and ATP6V1B1 and ATP6V1A and ATP6V1E2 and ATP6V1G1 and ATP6V1C1) or (ATP6V1D and ATP6V1H and ATP6V1F and ATP6V1G2 and ATP6V1B1 and ATP6V1E2 and ATP6V1C1 and ATP6V1A) or (ATP6V1D and ATP6V1F and ATP6V1G3 and ATP6V1C2 and ATP6V1B1 and ATP6V1A and ATP6V1E2 and ATP6V1H) or (ATP6V1D and ATP6V1F and ATP6V1C2 and ATP6V1B1 and ATP6V1E2 and ATP6V1G3 and ATP6V1H and ATP6V1A) or (ATP6V1D and ATP6V1F and ATP6V1G2 and ATP6V1B1 and ATP6V1H and ATP6V1E1 and ATP6V1A and ATP6V1C1) or (ATP6V1D and ATP6V1H and ATP6V1F and ATP6V1G3 and ATP6V1E1 and ATP6V1C1 and ATP6V1A and ATP6V1B2) or (ATP6V1D and ATP6V1H and ATP6V1F and ATP6V1G3 and ATP6V1E2 and ATP6V1A and ATP6V1B2 and ATP6V1C1) or (ATP6V1D and ATP6V1F and ATP6V1G3 and ATP6V1E1 and ATP6V1A and ATP6V1H and ATP6V1C1 and ATP6V1B2) or (ATP6V1D and ATP6V1H and ATP6V1F and ATP6V1B1 and ATP6V1E2 and ATP6V1G3 and ATP6V1C1 and ATP6V1A) or (ATP6V1D and ATP6V1F and ATP6V1E2 and ATP6V1G3 and ATP6V1H and ATP6V1C1 and ATP6V1A and ATP6V1B2) or (ATP6V1D and ATP6V1F and ATP6V1C2 and ATP6V1G2 and ATP6V1B1 and ATP6V1E2 and ATP6V1H and ATP6V1A) or (ATP6V1D and ATP6V1H and ATP6V1F and ATP6V1G3 and ATP6V1E1 and ATP6V1C2 and ATP6V1A and ATP6V1B2) or (ATP6V1D and ATP6V1H and ATP6V1F and ATP6V1C2 and ATP6V1A and ATP6V1E2 and ATP6V1G1 and ATP6V1B2) or (ATP6V1D and ATP6V1F and ATP6V1C1 and ATP6V1G2 and ATP6V1A and ATP6V1E2 and ATP6V1H and ATP6V1B2) or (ATP6V1D and ATP6V1F and ATP6V1G3 and ATP6V1B1 and ATP6V1E2 and ATP6V1H and ATP6V1C1 and ATP6V1A) or (ATP6V1D and ATP6V1H and ATP6V1F and ATP6V1E1 and ATP6V1G2 and ATP6V1B1 and ATP6V1A and ATP6V1C1) or (ATP6V1D and ATP6V1F and ATP6V1H and ATP6V1G3 and ATP6V1E1 and ATP6V1C2 and ATP6V1A and ATP6V1B2) or (ATP6V1D and ATP6V1H and ATP6V1F and ATP6V1E1 and ATP6V1C1 and ATP6V1A and ATP6V1G3 and ATP6V1B2) or (ATP6V1D and ATP6V1H and ATP6V1F and ATP6V1G2 and ATP6V1E2 and ATP6V1C1 and ATP6V1A and ATP6V1B2) or (ATP6V1D and ATP6V1F and ATP6V1G2 and ATP6V1H and ATP6V1E1 and ATP6V1A and ATP6V1B2 and ATP6V1C1) or (ATP6V1D and ATP6V1F and ATP6V1G2 and ATP6V1E1 and ATP6V1C1 and ATP6V1A and ATP6V1H and ATP6V1B2) or (ATP6V1D and ATP6V1F and ATP6V1G2 and ATP6V1E2 and ATP6V1H and ATP6V1A and ATP6V1B2 and ATP6V1C1) or (ATP6V1D and ATP6V1F and ATP6V1G3 and ATP6V1E1 and ATP6V1C1 and ATP6V1A and ATP6V1H and ATP6V1B2) or (ATP6V1D and ATP6V1F and ATP6V1G3 and ATP6V1E2 and ATP6V1H and ATP6V1C1 and ATP6V1A and ATP6V1B2) or (ATP6V1D and ATP6V1F and ATP6V1E1 and ATP6V1C1 and ATP6V1A and ATP6V1H and ATP6V1G1 and ATP6V1B2) or (ATP6V1D and ATP6V1F and ATP6V1G2 and ATP6V1B1 and ATP6V1H and ATP6V1E1 and ATP6V1C1 and ATP6V1A) or (ATP6V1D and ATP6V1F and ATP6V1E1 and ATP6V1C2 and ATP6V1A and ATP6V1H and ATP6V1G3 and ATP6V1B2) or (ATP6V1D and ATP6V1H and ATP6V1F and ATP6V1E1 and ATP6V1C2 and ATP6V1A and ATP6V1G1 and ATP6V1B2) or (ATP6V1D and ATP6V1F and ATP6V1G3 and ATP6V1B1 and ATP6V1E2 and ATP6V1H and ATP6V1A and ATP6V1C1) or (ATP6V1D and ATP6V1F and ATP6V1H and ATP6V1G3 and ATP6V1E1 and ATP6V1B1 and ATP6V1A and ATP6V1C1) or (ATP6V1D and ATP6V1F and ATP6V1H and ATP6V1E1 and ATP6V1A and ATP6V1G3 and ATP6V1C1 and ATP6V1B2) or (ATP6V1D and ATP6V1F and ATP6V1A and ATP6V1E2 and ATP6V1H and ATP6V1G1 and ATP6V1C1 and ATP6V1B2) or (ATP6V1D and ATP6V1F and ATP6V1G2 and ATP6V1B1 and ATP6V1E2 and ATP6V1H and ATP6V1C1 and ATP6V1A) or (ATP6V1D and ATP6V1F and ATP6V1H and ATP6V1G3 and ATP6V1E1 and ATP6V1C1 and ATP6V1B1 and ATP6V1A) or (ATP6V1D and ATP6V1H and ATP6V1F and ATP6V1E1 and ATP6V1C2 and ATP6V1G2 and ATP6V1A and ATP6V1B2) or (ATP6V1D and ATP6V1F and ATP6V1G2 and ATP6V1B1 and ATP6V1H and ATP6V1E1 and ATP6V1A and ATP6V1C1) or (ATP6V1D and ATP6V1F and ATP6V1C2 and ATP6V1A and ATP6V1E2 and ATP6V1H and ATP6V1G1 and ATP6V1B2) or (ATP6V1D and ATP6V1H and ATP6V1F and ATP6V1E1 and ATP6V1C1 and ATP6V1A and ATP6V1G1 and ATP6V1B2) or (ATP6V1D and ATP6V1H and ATP6V1F and ATP6V1B1 and ATP6V1G3 and ATP6V1E1 and ATP6V1C1 and ATP6V1A) or (ATP6V1D and ATP6V1H and ATP6V1F and ATP6V1C1 and ATP6V1B1 and ATP6V1A and ATP6V1E2 and ATP6V1G1) or (ATP6V1D and ATP6V1F and ATP6V1E1 and ATP6V1C2 and ATP6V1B1 and ATP6V1A and ATP6V1H and ATP6V1G3) or (ATP6V1D and ATP6V1H and ATP6V1F and ATP6V1G2 and ATP6V1B1 and ATP6V1E2 and ATP6V1A and ATP6V1C1) or (ATP6V1D and ATP6V1H and ATP6V1F and ATP6V1C2 and ATP6V1B1 and ATP6V1A and ATP6V1E2 and ATP6V1G1) or (ATP6V1D and ATP6V1F and ATP6V1H and ATP6V1E1 and ATP6V1C2 and ATP6V1A and ATP6V1G3 and ATP6V1B2) or (ATP6V1D and ATP6V1F and ATP6V1C2 and ATP6V1A and ATP6V1E2 and ATP6V1H and ATP6V1G3 and ATP6V1B2) or (ATP6V1D and ATP6V1F and ATP6V1G2 and ATP6V1H and ATP6V1E1 and ATP6V1A and ATP6V1B2 and ATP6V1C1) or (ATP6V1D and ATP6V1F and ATP6V1G2 and ATP6V1H and ATP6V1E1 and ATP6V1C2 and ATP6V1A and ATP6V1B2) or (ATP6V1D and ATP6V1F and ATP6V1G3 and ATP6V1C2 and ATP6V1A and ATP6V1E2 and ATP6V1H and ATP6V1B2) or (ATP6V1D and ATP6V1F and ATP6V1E1 and ATP6V1C1 and ATP6V1A and ATP6V1H and ATP6V1G3 and ATP6V1B2) or (ATP6V1D and ATP6V1H and ATP6V1F and ATP6V1G3 and ATP6V1B1 and ATP6V1E2 and ATP6V1C1 and ATP6V1A) or (ATP6V1D and ATP6V1F and ATP6V1H and ATP6V1C2 and ATP6V1B1 and ATP6V1A and ATP6V1E2 and ATP6V1G1) or (ATP6V1D and ATP6V1H and ATP6V1F and ATP6V1E2 and ATP6V1G3 and ATP6V1A and ATP6V1B2 and ATP6V1C1) or (ATP6V1D and ATP6V1H and ATP6V1F and ATP6V1C2 and ATP6V1E2 and ATP6V1G3 and ATP6V1A and ATP6V1B2) or (ATP6V1D and ATP6V1F and ATP6V1B1 and ATP6V1G1 and ATP6V1H and ATP6V1E1 and ATP6V1C1 and ATP6V1A) or (ATP6V1D and ATP6V1H and ATP6V1F and ATP6V1E1 and ATP6V1C1 and ATP6V1B1 and ATP6V1A and ATP6V1G1) or (ATP6V1D and ATP6V1F and ATP6V1G2 and ATP6V1B1 and ATP6V1A and ATP6V1E2 and ATP6V1H and ATP6V1C1) or (ATP6V1D and ATP6V1F and ATP6V1H and ATP6V1G3 and ATP6V1E1 and ATP6V1C2 and ATP6V1B1 and ATP6V1A) or (ATP6V1D and ATP6V1F and ATP6V1B1 and ATP6V1G1 and ATP6V1H and ATP6V1E1 and ATP6V1A and ATP6V1C1) or (ATP6V1D and ATP6V1F and ATP6V1G1 and ATP6V1H and ATP6V1E1 and ATP6V1A and ATP6V1B2 and ATP6V1C1) or (ATP6V1D and ATP6V1F and ATP6V1E1 and ATP6V1C2 and ATP6V1B1 and ATP6V1A and ATP6V1H and ATP6V1G1) or (ATP6V1D and ATP6V1H and ATP6V1F and ATP6V1G2 and ATP6V1C2 and ATP6V1E2 and ATP6V1A and ATP6V1B2) or (ATP6V1D and ATP6V1F and ATP6V1E1 and ATP6V1C2 and ATP6V1G2 and ATP6V1B1 and ATP6V1A and ATP6V1H) or (ATP6V1D and ATP6V1F and ATP6V1B1 and ATP6V1E2 and ATP6V1G3 and ATP6V1H and ATP6V1A and ATP6V1C1) or (ATP6V1D and ATP6V1F and ATP6V1B1 and ATP6V1G3 and ATP6V1E1 and ATP6V1C1 and ATP6V1A and ATP6V1H) or (ATP6V1D and ATP6V1H and ATP6V1F and ATP6V1G3 and ATP6V1C2 and ATP6V1B1 and ATP6V1E2 and ATP6V1A) or (ATP6V1D and ATP6V1H and ATP6V1F and ATP6V1E1 and ATP6V1B1 and ATP6V1A and ATP6V1G3 and ATP6V1C1) or (ATP6V1D and ATP6V1H and ATP6V1F and ATP6V1G3 and ATP6V1E2 and ATP6V1C1 and ATP6V1A and ATP6V1B2) or (ATP6V1D and ATP6V1F and ATP6V1E1 and ATP6V1B1 and ATP6V1A and ATP6V1H and ATP6V1G1 and ATP6V1C1) or (ATP6V1D and ATP6V1F and ATP6V1G2 and ATP6V1C2 and ATP6V1B1 and ATP6V1E2 and ATP6V1H and ATP6V1A) or (ATP6V1D and ATP6V1F and ATP6V1H and ATP6V1E1 and ATP6V1C1 and ATP6V1A and ATP6V1G3 and ATP6V1B2) or (ATP6V1D and ATP6V1F and ATP6V1C2 and ATP6V1G2 and ATP6V1E2 and ATP6V1H and ATP6V1A and ATP6V1B2) or (ATP6V1D and ATP6V1F and ATP6V1G2 and ATP6V1B1 and ATP6V1E2 and ATP6V1H and ATP6V1A and ATP6V1C1) or (ATP6V1D and ATP6V1H and ATP6V1F and ATP6V1E1 and ATP6V1A and ATP6V1G1 and ATP6V1C1 and ATP6V1B2) or (ATP6V1D and ATP6V1F and ATP6V1G2 and ATP6V1B1 and ATP6V1A and ATP6V1E2 and ATP6V1H and ATP6V1C1) or (ATP6V1D and ATP6V1F and ATP6V1G2 and ATP6V1B1 and ATP6V1H and ATP6V1E1 and ATP6V1C1 and ATP6V1A) or (ATP6V1D and ATP6V1H and ATP6V1F and ATP6V1G2 and ATP6V1E1 and ATP6V1C1 and ATP6V1A and ATP6V1B2) or (ATP6V1D and ATP6V1F and ATP6V1G2 and ATP6V1H and ATP6V1E1 and ATP6V1C1 and ATP6V1A and ATP6V1B2) or (ATP6V1D and ATP6V1F and ATP6V1G3 and ATP6V1C1 and ATP6V1A and ATP6V1E2 and ATP6V1H and ATP6V1B2) or (ATP6V1D and ATP6V1H and ATP6V1F and ATP6V1G3 and ATP6V1E1 and ATP6V1A and ATP6V1C1 and ATP6V1B2) or (ATP6V1D and ATP6V1F and ATP6V1G2 and ATP6V1C2 and ATP6V1A and ATP6V1E2 and ATP6V1H and ATP6V1B2) or (ATP6V1D and ATP6V1F and ATP6V1G3 and ATP6V1E2 and ATP6V1H and ATP6V1A and ATP6V1B2 and ATP6V1C1) or (ATP6V1D and ATP6V1F and ATP6V1G2 and ATP6V1E1 and ATP6V1A and ATP6V1H and ATP6V1B2 and ATP6V1C1) or (ATP6V1D and ATP6V1F and ATP6V1G2 and ATP6V1B1 and ATP6V1E1 and ATP6V1A and ATP6V1H and ATP6V1C1) or (ATP6V1D and ATP6V1F and ATP6V1H and ATP6V1C2 and ATP6V1A and ATP6V1E2 and ATP6V1G1 and ATP6V1B2) or (ATP6V1D and ATP6V1F and ATP6V1G3 and ATP6V1C1 and ATP6V1B1 and ATP6V1A and ATP6V1E2 and ATP6V1H) or (ATP6V1D and ATP6V1H and ATP6V1F and ATP6V1G2 and ATP6V1B1 and ATP6V1E2 and ATP6V1A and ATP6V1C1) or (ATP6V1D and ATP6V1F and ATP6V1G3 and ATP6V1A and ATP6V1E2 and ATP6V1H and ATP6V1C1 and ATP6V1B2) or (ATP6V1D and ATP6V1F and ATP6V1G3 and ATP6V1E1 and ATP6V1C1 and ATP6V1B1 and ATP6V1A and ATP6V1H) or (ATP6V1D and ATP6V1H and ATP6V1F and ATP6V1G3 and ATP6V1E1 and ATP6V1C2 and ATP6V1B1 and ATP6V1A) or (ATP6V1D and ATP6V1F and ATP6V1H and ATP6V1G3 and ATP6V1E1 and ATP6V1A and ATP6V1C1 and ATP6V1B2) or (ATP6V1D and ATP6V1H and ATP6V1F and ATP6V1G2 and ATP6V1E2 and ATP6V1A and ATP6V1B2 and ATP6V1C1) or (ATP6V1D and ATP6V1F and ATP6V1H and ATP6V1B1 and ATP6V1A and ATP6V1E2 and ATP6V1G1 and ATP6V1C1) or (ATP6V1D and ATP6V1F and ATP6V1H and ATP6V1G3 and ATP6V1E1 and ATP6V1C1 and ATP6V1A and ATP6V1B2) or (ATP6V1D and ATP6V1F and ATP6V1E1 and ATP6V1C2 and ATP6V1G2 and ATP6V1A and ATP6V1H and ATP6V1B2) or (ATP6V1D and ATP6V1F and ATP6V1C1 and ATP6V1G2 and ATP6V1B1 and ATP6V1A and ATP6V1E2 and ATP6V1H) or (ATP6V1D and ATP6V1H and ATP6V1F and ATP6V1G3 and ATP6V1C2 and ATP6V1E2 and ATP6V1A and ATP6V1B2) or (ATP6V1D and ATP6V1F and ATP6V1H and ATP6V1E1 and ATP6V1C2 and ATP6V1B1 and ATP6V1A and ATP6V1G3) or (ATP6V1D and ATP6V1H and ATP6V1F and ATP6V1E1 and ATP6V1C2 and ATP6V1B1 and ATP6V1A and ATP6V1G1) or (ATP6V1D and ATP6V1F and ATP6V1C1 and ATP6V1A and ATP6V1E2 and ATP6V1H and ATP6V1G3 and ATP6V1B2) or (ATP6V1D and ATP6V1F and ATP6V1E1 and ATP6V1A and ATP6V1H and ATP6V1G1 and ATP6V1C1 and ATP6V1B2) or (ATP6V1D and ATP6V1H and ATP6V1F and ATP6V1G2 and ATP6V1E1 and ATP6V1B1 and ATP6V1A and ATP6V1C1) or (ATP6V1D and ATP6V1F and ATP6V1G2 and ATP6V1H and ATP6V1E1 and ATP6V1C2 and ATP6V1B1 and ATP6V1A) or (ATP6V1D and ATP6V1F and ATP6V1C1 and ATP6V1A and ATP6V1E2 and ATP6V1H and ATP6V1G1 and ATP6V1B2) or (ATP6V1D and ATP6V1F and ATP6V1B1 and ATP6V1A and ATP6V1E2 and ATP6V1H and ATP6V1G1 and ATP6V1C1) or (ATP6V1D and ATP6V1F and ATP6V1G2 and ATP6V1E2 and ATP6V1H and ATP6V1C1 and ATP6V1A and ATP6V1B2) or (ATP6V1D and ATP6V1H and ATP6V1F and ATP6V1E1 and ATP6V1C2 and ATP6V1G2 and ATP6V1B1 and ATP6V1A) or (ATP6V1D and ATP6V1H and ATP6V1F and ATP6V1E2 and ATP6V1G3 and ATP6V1C1 and ATP6V1A and ATP6V1B2) or (ATP6V1D and ATP6V1F and ATP6V1E1 and ATP6V1B1 and ATP6V1A and ATP6V1H and ATP6V1G3 and ATP6V1C1) or (ATP6V1D and ATP6V1H and ATP6V1F and ATP6V1C1 and ATP6V1A and ATP6V1E2 and ATP6V1G1 and ATP6V1B2) or (ATP6V1D and ATP6V1F and ATP6V1G2 and ATP6V1E1 and ATP6V1C1 and ATP6V1A and ATP6V1H and ATP6V1B2) or (ATP6V1D and ATP6V1F and ATP6V1G1 and ATP6V1H and ATP6V1E1 and ATP6V1C1 and ATP6V1A and ATP6V1B2) or (ATP6V1D and ATP6V1H and ATP6V1F and ATP6V1E1 and ATP6V1C1 and ATP6V1G2 and ATP6V1B1 and ATP6V1A) or (ATP6V1D and ATP6V1F and ATP6V1G3 and ATP6V1B1 and ATP6V1A and ATP6V1E2 and ATP6V1H and ATP6V1C1) or (ATP6V1D and ATP6V1F and ATP6V1G3 and ATP6V1E1 and ATP6V1C2 and ATP6V1A and ATP6V1H and ATP6V1B2) or (ATP6V1D and ATP6V1F and ATP6V1G2 and ATP6V1A and ATP6V1E2 and ATP6V1H and ATP6V1C1 and ATP6V1B2) or (ATP6V1D and ATP6V1F and ATP6V1G2 and ATP6V1C2 and ATP6V1E2 and ATP6V1H and ATP6V1A and ATP6V1B2) or (ATP6V1D and ATP6V1F and ATP6V1H and ATP6V1C1 and ATP6V1B1 and ATP6V1A and ATP6V1E2 and ATP6V1G1) or (ATP6V1D and ATP6V1H and ATP6V1F and ATP6V1E1 and ATP6V1C2 and ATP6V1A and ATP6V1G3 and ATP6V1B2) or (ATP6V1D and ATP6V1H and ATP6V1F and ATP6V1C2 and ATP6V1G2 and ATP6V1B1 and ATP6V1E2 and ATP6V1A) or (ATP6V1D and ATP6V1F and ATP6V1G2 and ATP6V1E1 and ATP6V1A and ATP6V1H and ATP6V1B2 and ATP6V1C1) or (ATP6V1D and ATP6V1F and ATP6V1G2 and ATP6V1C2 and ATP6V1B1 and ATP6V1A and ATP6V1E2 and ATP6V1H) or (ATP6V1D and ATP6V1F and ATP6V1H and ATP6V1E1 and ATP6V1C2 and ATP6V1A and ATP6V1G1 and ATP6V1B2) or (ATP6V1D and ATP6V1F and ATP6V1C2 and ATP6V1G2 and ATP6V1B1 and ATP6V1A and ATP6V1E2 and ATP6V1H) or (ATP6V1D and ATP6V1H and ATP6V1F and ATP6V1C2 and ATP6V1G2 and ATP6V1E2 and ATP6V1A and ATP6V1B2) or (ATP6V1D and ATP6V1F and ATP6V1B1 and ATP6V1E2 and ATP6V1G3 and ATP6V1H and ATP6V1C1 and ATP6V1A) or (ATP6V1D and ATP6V1F and ATP6V1H and ATP6V1E1 and ATP6V1C2 and ATP6V1G2 and ATP6V1A and ATP6V1B2) or (ATP6V1D and ATP6V1F and ATP6V1G2 and ATP6V1E1 and ATP6V1C2 and ATP6V1B1 and ATP6V1A and ATP6V1H) or (ATP6V1D and ATP6V1H and ATP6V1F and ATP6V1E1 and ATP6V1C1 and ATP6V1G2 and ATP6V1A and ATP6V1B2) or (ATP6V1D and ATP6V1F and ATP6V1H and ATP6V1A and ATP6V1E2 and ATP6V1G1 and ATP6V1C1 and ATP6V1B2) or (ATP6V1D and ATP6V1F and ATP6V1G2 and ATP6V1E2 and ATP6V1H and ATP6V1C1 and ATP6V1A and ATP6V1B2) or (ATP6V1D and ATP6V1F and ATP6V1G2 and ATP6V1B1 and ATP6V1E2 and ATP6V1H and ATP6V1A and ATP6V1C1) or (ATP6V1D and ATP6V1F and ATP6V1G2 and ATP6V1B1 and ATP6V1E2 and ATP6V1H and ATP6V1C1 and ATP6V1A) or (ATP6V1D and ATP6V1F and ATP6V1C1 and ATP6V1B1 and ATP6V1A and ATP6V1E2 and ATP6V1H and ATP6V1G3) or (ATP6V1D and ATP6V1F and ATP6V1G2 and ATP6V1E1 and ATP6V1C2 and ATP6V1A and ATP6V1H and ATP6V1B2) or (ATP6V1D and ATP6V1F and ATP6V1H and ATP6V1C1 and ATP6V1A and ATP6V1E2 and ATP6V1G1 and ATP6V1B2) or (ATP6V1D and ATP6V1F and ATP6V1G3 and ATP6V1C2 and ATP6V1E2 and ATP6V1H and ATP6V1A and ATP6V1B2) or (ATP6V1D and ATP6V1F and ATP6V1C1 and ATP6V1B1 and ATP6V1A and ATP6V1E2 and ATP6V1H and ATP6V1G1) or (ATP6V1D and ATP6V1F and ATP6V1E1 and ATP6V1C1 and ATP6V1B1 and ATP6V1A and ATP6V1H and ATP6V1G1) or (ATP6V1D and ATP6V1H and ATP6V1F and ATP6V1G2 and ATP6V1E1 and ATP6V1C2 and ATP6V1B1 and ATP6V1A) or (ATP6V1D and ATP6V1F and ATP6V1C2 and ATP6V1B1 and ATP6V1A and ATP6V1E2 and ATP6V1H and ATP6V1G1) or (ATP6V1D and ATP6V1F and ATP6V1G3 and ATP6V1E1 and ATP6V1C2 and ATP6V1B1 and ATP6V1A and ATP6V1H) or (ATP6V1D and ATP6V1F and ATP6V1G2 and ATP6V1B1 and ATP6V1E1 and ATP6V1A and ATP6V1H and ATP6V1C1) or (ATP6V1D and ATP6V1H and ATP6V1F and ATP6V1E1 and ATP6V1G2 and ATP6V1A and ATP6V1C1 and ATP6V1B2) or (ATP6V1D and ATP6V1H and ATP6V1F and ATP6V1B1 and ATP6V1E2 and ATP6V1G3 and ATP6V1A and ATP6V1C1) or (ATP6V1D and ATP6V1F and ATP6V1G2 and ATP6V1A and ATP6V1E2 and ATP6V1H and ATP6V1C1 and ATP6V1B2) or (ATP6V1D and ATP6V1H and ATP6V1F and ATP6V1C2 and ATP6V1B1 and ATP6V1E2 and ATP6V1G3 and ATP6V1A) or (ATP6V1D and ATP6V1H and ATP6V1F and ATP6V1G3 and ATP6V1B1 and ATP6V1E2 and ATP6V1A and ATP6V1C1) or (ATP6V1D and ATP6V1F and ATP6V1A and ATP6V1E2 and ATP6V1H and ATP6V1G3 and ATP6V1C1 and ATP6V1B2) or (ATP6V1D and ATP6V1F and ATP6V1G2 and ATP6V1C1 and ATP6V1B1 and ATP6V1A and ATP6V1E2 and ATP6V1H) or (ATP6V1D and ATP6V1H and ATP6V1F and ATP6V1E1 and ATP6V1C2 and ATP6V1B1 and ATP6V1A and ATP6V1G3) or (ATP6V1D and ATP6V1H and ATP6V1F and ATP6V1E1 and ATP6V1B1 and ATP6V1A and ATP6V1G1 and ATP6V1C1) or (ATP6V1D and ATP6V1H and ATP6V1F and ATP6V1E1 and ATP6V1A and ATP6V1G3 and ATP6V1C1 and ATP6V1B2) or (ATP6V1D and ATP6V1F and ATP6V1H and ATP6V1E1 and ATP6V1C2 and ATP6V1B1 and ATP6V1A and ATP6V1G1) or (ATP6V1D and ATP6V1F and ATP6V1B1 and ATP6V1A and ATP6V1E2 and ATP6V1H and ATP6V1G3 and ATP6V1C1) or (ATP6V1D and ATP6V1F and ATP6V1C2 and ATP6V1B1 and ATP6V1A and ATP6V1E2 and ATP6V1H and ATP6V1G3) or (ATP6V1D and ATP6V1H and ATP6V1F and ATP6V1G3 and ATP6V1E1 and ATP6V1C1 and ATP6V1B1 and ATP6V1A) or (ATP6V1D and ATP6V1F and ATP6V1G2 and ATP6V1B1 and ATP6V1E1 and ATP6V1C1 and ATP6V1A and ATP6V1H) or (ATP6V1D and ATP6V1H and ATP6V1F and ATP6V1G2 and ATP6V1E1 and ATP6V1C2 and ATP6V1A and ATP6V1B2) or (ATP6V1D and ATP6V1F and ATP6V1B1 and ATP6V1G3 and ATP6V1H and ATP6V1E1 and ATP6V1C1 and ATP6V1A)) | -
choline phosphate intracellular transport | Choline phosphate [cytosol] <=> Choline phosphate [lysosome] | several | - | - | -
CoA transport in lysosome via diffusion | CoA [cytosol] <=> CoA [lysosome] | several | - | - | -
chondroitin sulfate A transport, extracellular to lysosome | chondroitin sulfate A (GalNAc4S-GlcA) proteoglycan [extracellular space] => chondroitin sulfate A (GalNAc4S-GlcA) proteoglycan [lysosome] | several | - | - | -
chondroitin sulfate B transport, extracellular to lysosome | chondroitin sulfate B / dermatan sulfate (IdoA2S-GalNAc4S) proteoglycan [extracellular space] => chondroitin sulfate B / dermatan sulfate (IdoA2S-GalNAc4S) proteoglycan [lysosome] | several | - | - | -
chondroitin sulfate C transport, extracellular to lysosome | chondroitin sulfate C (GalNAc6S-GlcA) proteoglycan [extracellular space] => chondroitin sulfate C (GalNAc6S-GlcA) proteoglycan [lysosome] | several | - | - | -
chondroitin sulfate D transport, extracellular to lysosome | chondroitin sulfate D (GlcNAc6S-GlcA2S) proteoglycan [extracellular space] => chondroitin sulfate D (GlcNAc6S-GlcA2S) proteoglycan [lysosome] | several | - | - | -
chondroitin sulfate E transport, extracellular to lysosome | chondroitin sulfate E (GalNAc4,6diS-GlcA) proteoglycan [extracellular space] => chondroitin sulfate E (GalNAc4,6diS-GlcA) proteoglycan [lysosome] | several | - | - | -
Cytidine facilated transport from lysosome | Cytidine [lysosome] <=> Cytidine [cytosol] | several | - | SLC29A3 | -
D-alanine transport via proton symport (lysosome) | D-Alanine [lysosome] + H+ [lysosome] <=> D-Alanine [cytosol] + H+ [cytosol] | several | - | SLC36A1 | -
dihydrofolate reversible lysosomal transport | 7,8-Dihydrofolate [cytosol] <=> 7,8-Dihydrofolate [lysosome] | several | - | - | -
digalside hs intracellular transport | Digalactosylceramide [cytosol] <=> Digalactosylceramide [lysosome] | several | - | - | -
dephospho-CoA transport from lysosome via diffusion | Dephospho-CoA [lysosome] <=> Dephospho-CoA [cytosol] | several | - | - | -
formaldehyde transport via diffusion (lysosomall) | Formaldehyde [lysosome] <=> Formaldehyde [cytosol] | several | - | - | -
L-fucose efflux from lysosome | L-Fucose [lysosome] => L-Fucose [cytosol] | several | - | - | -
galgluside hs intracellular transport | galactosyl glucosyl ceramide [cytosol] <=> galactosyl glucosyl ceramide [lysosome] | several | - | - | -
galactocerebroside intracellular transport | galactocerebroside (homo sapiens) [cytosol] <=> galactocerebroside (homo sapiens) [lysosome] | several | - | - | -
galactose efflux from lysosome | D-Galactose [lysosome] => D-Galactose [cytosol] | several | - | - | -
globoside intracellular transport | globoside (homo sapiens) [cytosol] <=> globoside (homo sapiens) [lysosome] | several | - | - | -
glucuronate transport into lysososme | D-Glucuronate [cytosol] + H+ [cytosol] <=> D-Glucuronate [lysosome] + H+ [lysosome] | several | - | SLC17A5 | -
glucose efflux from lysosome | D-Glucose [lysosome] => D-Glucose [cytosol] | several | - | - | -
Glutamate transport, lysosomal | L-Glutamate [lysosome] => L-Glutamate [cytosol] | several | - | - | -
glycine reversible transport via proton symport (lysosome) | Glycine [lysosome] + H+ [lysosome] <=> Glycine [cytosol] + H+ [cytosol] | several | - | SLC36A1 | -
guanosine facilated transport from lysosome | Guanosine [lysosome] <=> Guanosine [cytosol] | several | - | SLC29A3 | -
hydrogen peroxide lysosomal transport via diffusion | Hydrogen peroxide [cytosol] <=> Hydrogen peroxide [lysosome] | several | - | - | -
H2O transport, lysosomal | H2O [cytosol] <=> H2O [lysosome] | several | - | - | -
hyaluronan transport, extracellular to lysosome | hyaluronan [extracellular space] => hyaluronan [lysosome] | several | 3.2.1.35 | - | -
heparan sulfate transport, extracellular to lysosome | heparan sulfate proteoglycan [extracellular space] => heparan sulfate proteoglycan [lysosome] | several | - | - | -
hypoxanthine facilated transport from lysosome | Hypoxanthine [lysosome] <=> Hypoxanthine [cytosol] | several | - | SLC29A3 | -
iduronate transport into lysososme | H+ [cytosol] + L-Iduronate [cytosol] <=> H+ [lysosome] + L-Iduronate [lysosome] | several | - | SLC17A5 | -
inosine facilated transport from lysosome | Inosine [lysosome] <=> Inosine [cytosol] | several | - | SLC29A3 | -
keratan sulfate II (core 2) transport, extracellular to lysosome | keratan sulfate II (core 2-linked) [extracellular space] => keratan sulfate II (core 2-linked) [lysosome] | several | - | - | -
keratan sulfate II (core 4) transport, extracellular to lysosome | keratan sulfate II (core 4-linked) [extracellular space] => keratan sulfate II (core 4-linked) [lysosome] | several | - | - | -
keratan sulfate I transport, extracellular to lysosome | keratan sulfate I [extracellular space] => keratan sulfate I [lysosome] | several | - | - | -
lactose transport from cytosol to lysosome (via autophagocytosis) | Lactose [cytosol] => Lactose [lysosome] | several | - | - | -
mannose efflux from lysosome | D-Mannose [lysosome] => D-Mannose [cytosol] | several | - | - | -
Methanol transporter, lysosome | Methanol [cytosol] <=> Methanol [lysosome] | several | - | - | -
n2m2nmasn transport, extracellular to lysosome | N-Acetyl-beta-D-glucosaminyl-1,2-alpha-D-mannosyl-1,3-(N-acetyl-beta-D-glucosaminyl-1,2-alpha-D-mannosyl-1,6)-(N-acetyl-beta-D-glucosaminyl-1,4)-beta-D-mannosyl-1,4-N-acetyl-beta-D-glucosaminyl-R [extracellular space] => N-Acetyl-beta-D-glucosaminyl-1,2-alpha-D-mannosyl-1,3-(N-acetyl-beta-D-glucosaminyl-1,2-alpha-D-mannosyl-1,6)-(N-acetyl-beta-D-glucosaminyl-1,4)-beta-D-mannosyl-1,4-N-acetyl-beta-D-glucosaminyl-R [lysosome] | several | - | - | -
D-proline reversible transport via proton symport (lysosome) | H+ [lysosome] + D-Proline [lysosome] <=> H+ [cytosol] + D-Proline [cytosol] | several | - | SLC36A1 | -
L-proline reversible transport via proton symport (lysosome) | H+ [lysosome] + L-Proline [lysosome] <=> H+ [cytosol] + L-Proline [cytosol] | several | - | SLC36A1 | -
fatty acid intracellular transport | R total [cytosol] <=> R total [lysosome] | several | - | - | -
s2l2fn2m2masn transport, extracellular to lysosome | PA6 [extracellular space] => PA6 [lysosome] | several | - | - | -
s2l2n2m2masn transport, extracellular to lysosome | de-Fuc form of PA6 [extracellular space] => de-Fuc form of PA6 [lysosome] | several | - | - | -
sgalside hs intracellular transport | sulfatide galactocerebroside (homo sapiens) [cytosol] <=> sulfatide galactocerebroside (homo sapiens) [lysosome] | several | - | - | -
sphingosine intracellular transport | Sphingosine [cytosol] <=> Sphingosine [lysosome] | several | - | - | -
sphingomyelin intracellular transport | sphingomyelin (homo sapiens) [cytosol] <=> sphingomyelin (homo sapiens) [lysosome] | several | - | - | -
5,6,7,8-Tetrahydrofolate transport, diffusion, lysosomal | 5,6,7,8-Tetrahydrofolate [cytosol] <=> 5,6,7,8-Tetrahydrofolate [lysosome] | several | - | - | -
thymidine facilated transport from lysosome | Thymidine [lysosome] <=> Thymidine [cytosol] | several | - | SLC29A3 | -
udpacgal intracellular transport | UDP-N-acetyl-D-galactosamine [cytosol] <=> UDP-N-acetyl-D-galactosamine [lysosome] | several | - | - | -
udp intracellular transport | UDP [cytosol] <=> UDP [lysosome] | several | - | - | -
uridine facilated transport from lysosome | Uridine [lysosome] <=> Uridine [cytosol] | several | - | SLC29A3 | -
Xylose efflux from lysosome | D-Xylose [lysosome] => D-Xylose [cytosol] | several | - | - | -